One subsystem of Path2Models BMID000000142434, a genome-scale metabolic model of Propionibacterium acnes HL096PA1: 3 reactions and 2 genes.
The model assigns no subsystems; reactions are grouped by the KEGG pathway of their KEGG reaction, so a group may be only a fragment of its pathway. Arrows are two-way because the pipeline did not curate directions.

1. (S)-3-Hydroxybutanoyl-CoA hydro-lyase, EC 4.2.1.-, 4.2.1.116, 4.2.1.17, 4.2.1.55
   H2O + crotonoyl-CoA(4-) ⇌ (S)-3-hydroxybutanoyl-CoA(4-)  (intracellular)
   Genes: PAGK_1814

2. Anthranilate,NADH:oxygen oxidoreductase (1,2-hydroxylating, deaminating, decarboxylating), EC 1.14.12.1
   3 H(+) + NADH(2-) + anthranilate + dioxygen ⇌ CO(2) + NH4(+) + catechol + NAD(+)  (intracellular)
   Genes: PAGK_0633

3. Anthranilate,NADPH:oxygen oxidoreductase (1,2-hydroxylating, deaminating, decarboxylating), EC 1.14.12.1
   3 H(+) + anthranilate + dioxygen + NADPH ⇌ CO(2) + NH4(+) + catechol + NADP(+)  (intracellular)
   Genes: PAGK_0633

Genes: PAGK_1814, PAGK_0633

Subsystem: Aminobenzoate degradation